One subsystem of SRR22360839_bin.14 (ParkinsonLab/Chicken_microbiome), a genome-scale metabolic model of an organism or community that the file does not name: 31 reactions and 2 genes.

reaction | equation | compartment | EC | gene rule | PMID
(3R)-3-Hydroxybutanoyl-[acyl-carrier-protein] hydro-lyase | (R)-3-Hydroxybutanoyl-[acyl-carrier protein] -> H2O + But-2-enoyl-[acyl-carrier protein] | cytosol | 4.2.1.59, 4.2.1.58, 4.2.1.60, 4.2.1.61 | k141_98823_1152_736 | -
3-hydroxyacyl-[acyl-carrier-protein] dehydratase (n-C4:0) | (R)-3-Hydroxyacyl-[acyl-carrier protein] <-> H2O + But-2-enoyl-[acyl-carrier protein] | cytosol | 4.2.1.59, 4.2.1.58, 4.2.1.60, 4.2.1.61 | k141_98823_1152_736 | -
(3R)-3-Hydroxybutanoyl-[acyl-carrier-protein] hydro-lyase | D-3-Hydroxyhexanoyl-[acp] <-> H2O + (2E)-Hexenoyl-[acp] | cytosol | 4.2.1.59, 4.2.1.58, 4.2.1.60, 4.2.1.61 | k141_98823_1152_736 | -
(3R)-3-Hydroxypalmitoyl-[acyl-carrier-protein] hydro-lyase | R-3-hydroxypalmitoyl-acyl-carrierprotein- <-> H2O + (2E)-Hexadecenoyl-[acp] | cytosol | 4.2.1.59, 4.2.1.58, 4.2.1.60, 4.2.1.61 | k141_98823_1152_736 | -
(3R)-3-Hydroxybutanoyl-[acyl-carrier-protein] hydro-lyase | (R)-3-Hydroxydecanoyl-[acyl-carrier protein] <-> H2O + (2E)-Decenoyl-[acp] | cytosol | 4.2.1.59, 4.2.1.58, 4.2.1.60, 4.2.1.61 | k141_98823_1152_736 | -
(3R)-3-Hydroxybutanoyl-[acyl-carrier-protein] hydro-lyase | (R)-3-Hydroxyoctanoyl-[acyl-carrier protein] -> H2O + (2E)-Octenoyl-[acp] | cytosol | 4.2.1.59, 4.2.1.58, 4.2.1.60, 4.2.1.61 | k141_98823_1152_736 | -
(3R)-3-Hydroxypalmitoyl-[acyl-carrier-protein] hydro-lyase | HMA <-> H2O + (2E)-Tetradecenoyl-[acp] | cytosol | 4.2.1.59, 4.2.1.58, 4.2.1.60, 4.2.1.61 | k141_98823_1152_736 | -
Octanoyl-[acyl-carrier protein]:malonyl-[acyl-carrier-protein] C-acyltransferase (decarboxylating) | H+ + Octanoyl-ACP + Malonyl-acyl-carrierprotein- -> CO2 + 3-oxodecanoyl-acp + ACP | cytosol | 2.3.1.179, 2.3.1.41 | k141_98823_2917_1778 | -
Tetradecanoyl-[acyl-carrier protein]:malonyl-[acyl-carrier-protein] C-acyltransferase (decarboxylating) | H+ + Malonyl-acyl-carrierprotein- + Myristoyl-ACP -> CO2 + ACP + 3-oxohexadecanoyl-acp | cytosol | 2.3.1.179, 2.3.1.41 | k141_98823_2917_1778 | -
dodecanoyl-[acyl-carrier-protein]:malonyl-[acyl-carrier-protein] C-acyltransferase (decarboxylating) | H+ + Malonyl-acyl-carrierprotein- + Dodecanoyl-ACP -> CO2 + ACP + 3-oxotetradecanoyl-acp | cytosol | 2.3.1.179, 2.3.1.41 | k141_98823_2917_1778 | -
butyryl-[acyl-carrier protein]:malonyl-[acyl-carrier-protein] C-acyltransferase (decarboxylating) | H+ + Malonyl-acyl-carrierprotein- + Butyryl-ACP -> CO2 + ACP + 3-Oxohexanoyl-[acp] | cytosol | 2.3.1.179, 2.3.1.41 | k141_98823_2917_1778 | -
Decanoyl-[acyl-carrier protein]:malonyl-[acyl-carrier-protein] C-acyltransferase (decarboxylating) | H+ + Malonyl-acyl-carrierprotein- + Decanoyl-ACP -> CO2 + ACP + 3-oxododecanoyl-acp | cytosol | 2.3.1.179, 2.3.1.41 | k141_98823_2917_1778 | -
hexanoyl-[acyl-carrier protein]:malonyl-[acyl-carrier-protein] C-acyltransferase (decarboxylating) | H+ + Malonyl-acyl-carrierprotein- + Hexanoyl-ACP -> CO2 + ACP + 3-oxooctanoyl-acp | cytosol | 2.3.1.179, 2.3.1.41 | k141_98823_2917_1778 | -
(3R)-3-Hydroxypalmitoyl-[acyl-carrier protein] hydro-lyase | R-3-hydroxypalmitoyl-acyl-carrierprotein- <-> H2O + 2-Hexadecenoyl-[acyl-carrier protein] | cytosol | 4.2.1.59, 4.2.1.58, 4.2.1.60, 4.2.1.61 | k141_98823_1152_736 | -
3-hydroxyacyl-[acyl-carrier-protein] dehydratase (n-C12:1) | (R)-3-hydroxy-cis-dodec-5-enoyl-[acyl-carrier protein] -> H2O + trans-3-cis-5-dodecenoyl-[acyl-carrier protein] | cytosol | 4.2.1.59, 4.2.1.58, 4.2.1.60, 4.2.1.61 | k141_98823_1152_736 | -
3-hydroxyacyl-[acyl-carrier-protein] dehydratase (n-C14:1) | (R)-3-hydroxy-cis-myristol-7-eoyl-[acyl-carrier protein] -> H2O + trans-3-cis-7-myristoleoyl-[acyl-carrier protein] | cytosol | 4.2.1.59, 4.2.1.58, 4.2.1.60, 4.2.1.61 | k141_98823_1152_736 | -
3-hydroxyacyl-[acyl-carrier-protein] dehydratase (n-C16:1) | (R)-3-hydroxy-cis-palm-9-eoyl-[acyl-carrier protein] -> H2O + trans-3-cis-9-palmitoleoyl-[acyl-carrier protein] | cytosol | 4.2.1.59, 4.2.1.58, 4.2.1.60, 4.2.1.61 | k141_98823_1152_736 | -
3-hydroxyacyl-[acyl-carrier-protein] dehydratase (n-C18:0) | R-3-Hydroxyoctadecanoyl-acyl-carrierprotein- -> H2O + trans-octadec-2-enoyl-[acyl-carrier protein] | cytosol | 4.2.1.59, 4.2.1.58, 4.2.1.60, 4.2.1.61 | k141_98823_1152_736 | -
3-hydroxyacyl-[acyl-carrier-protein] dehydratase (n-C18:1) | (R)-3-hydroxy-cis-vacc-11-enoyl-[acyl-carrier protein] -> H2O + trans-3-cis-11-vacceoyl-[acyl-carrier protein] | cytosol | 4.2.1.59, 4.2.1.58, 4.2.1.60, 4.2.1.61 | k141_98823_1152_736 | -
3-oxoacyl-[acyl-carrier-protein] synthase (n-C12:1) | H+ + Malonyl-acyl-carrierprotein- + cis-dec-3-enoyl-[acyl-carrier protein] -> CO2 + ACP + 3-oxo-cis-dodec-5-enoyl-[acyl-carrier protein] | cytosol | 2.3.1.179, 2.3.1.41 | k141_98823_2917_1778 | -
3-oxoacyl-[acyl-carrier-protein] synthase (n-C14:1) | H+ + Malonyl-acyl-carrierprotein- + cis-dodec-5-enoyl-[acyl-carrier protein] -> CO2 + ACP + 3-oxo-cis-myristol-7-eoyl-[acyl-carrier protein] | cytosol | 2.3.1.179, 2.3.1.41 | k141_98823_2917_1778 | -
3-oxoacyl-[acyl-carrier-protein] synthase (n-C16:1) | H+ + Malonyl-acyl-carrierprotein- + Tetradecenoyl-ACP -> CO2 + ACP + 3-oxo-cis-palm-9-eoyl-[acyl-carrier protein] | cytosol | 2.3.1.179, 2.3.1.41 | k141_98823_2917_1778 | -
3-oxoacyl-[acyl-carrier-protein] synthase (n-C18:0) | H+ + Malonyl-acyl-carrierprotein- + Palmitoyl-ACP -> CO2 + ACP + 3-Oxooctadecanoyl-[acyl-carrier protein] | cytosol | 2.3.1.179, 2.3.1.41 | k141_98823_2917_1778 | -
3-oxoacyl-[acyl-carrier-protein] synthase (n-C18:1) | H+ + Malonyl-acyl-carrierprotein- + Hexadecenoyl-ACP -> CO2 + ACP + 3-oxo-cis-vacc-11-enoyl-[acyl-carrier protein] | cytosol | 2.3.1.179, 2.3.1.41 | k141_98823_2917_1778 | -
b-ketoacyl synthetase (Iso-C14:0) | 12 H+ + 8 NADPH + 4 Malonyl-acyl-carrierprotein- + Iso-C6:0 ACP -> 4 H2O + 8 NADP + 4 CO2 + 4 ACP + Iso-C14:0 ACP | cytosol | 2.3.1.179, 2.3.1.41 | k141_98823_2917_1778 | -
b-ketoacyl synthetase (Iso-C15:0) | 12 H+ + 8 NADPH + 4 Malonyl-acyl-carrierprotein- + Iso-C7:0 ACP -> 4 H2O + 8 NADP + 4 CO2 + 4 ACP + iso-C15:0 ACP | cytosol | 2.3.1.179, 2.3.1.41 | k141_98823_2917_1778 | -
b-ketoacyl synthetase (C15:0) | 15 H+ + 10 NADPH + 5 Malonyl-acyl-carrierprotein- + Fatty Acid (n-C5:0 ACP) -> 5 H2O + 10 NADP + 5 CO2 + 5 ACP + pentadecanoyl-ACP (n-C15:0ACP) | cytosol | 2.3.1.179, 2.3.1.41 | k141_98823_2917_1778 | -
b-ketoacyl synthetase (Iso-C16:0) | 15 H+ + 10 NADPH + 5 Malonyl-acyl-carrierprotein- + Iso-C6:0 ACP -> 5 H2O + 10 NADP + 5 CO2 + 5 ACP + Iso-C16:0 ACP | cytosol | 2.3.1.179, 2.3.1.41 | k141_98823_2917_1778 | -
b-ketoacyl synthetase (C17:0) | 18 H+ + 12 NADPH + 6 Malonyl-acyl-carrierprotein- + Fatty Acid (n-C5:0 ACP) -> 6 H2O + 12 NADP + 6 CO2 + 6 ACP + heptadecanoyl-ACP (n-C17:0ACP) | cytosol | 2.3.1.179, 2.3.1.41 | k141_98823_2917_1778 | -
MALONYL-ACPDECARBOX-RXN | H+ + Malonyl-acyl-carrierprotein- -> CO2 + Acetyl-ACP | cytosol | 2.3.1.179, 2.3.1.41 | k141_98823_2917_1778 | -
Acyl-[acyl-carrier-protein]:malonyl-[acyl-carrier-protein] C-acyltransferase (decarboxylating) | H+ + Malonyl-acyl-carrierprotein- + Acetyl-ACP -> CO2 + ACP + Acetoacetyl-ACP | cytosol | 2.3.1.179, 2.3.1.41 | k141_98823_2917_1778 | -

Subsystem: stearate biosynthesis II (bacteria and plants)